Generic genome-scale metabolic model of Homo sapiens (WalhoutLab/eFPA): Porphyrin metabolism
Organism: Homo sapiens
22 reactions and 21 genes.

reaction | equation | compartment | EC | gene rule | PMID
HMR_4657 | 2-amino-3-oxoadipate + H+ -> 5-aminolevulinate + CO2 | mitochondria | 2.3.1.37 | ALAS1 or ALAS2 or CPNE7 | 7592562
HMR_4744 | 2 5-aminolevulinate -> H+ + 2 H2O + porphobilinogen | cytosol | 4.2.1.24 | ALAD | 15144063, 2394940
HMR_4746 | H2O + 4 porphobilinogen -> 4 H+ + hydroxymethylbilane + 4 NH3 | cytosol | 2.5.1.61 | HMBS | 1418238
HMR_4748 | hydroxymethylbilane -> H2O + uroporphyrinogen III | cytosol | 4.2.1.75 | UROS | 3138984, 6466301, 7092213
HMR_4750 | 4 H+ + uroporphyrinogen III -> 4 CO2 + coproporphyrinogen III | cytosol | 4.1.1.37 | UROD | -
HMR_4752 | coproporphyrinogen III + 2 H+ + O2 -> 2 CO2 + 2 H2O + protoporphyrinogen IX | cytosol | 1.3.3.3 | CPOX | 11248690, 16176984, 16239244
HMR_4757 | 3 O2 + protoporphyrinogen IX -> 3 H2O2 + protoporphyrin | cytosol | 1.3.3.4 | PPOX | -
HMR_4770 | coproporphyrin III + 6 H+ <-> coproporphyrinogen III | cytosol | - | - | 11281297
HMR_4768 | 6 H+ + uroporphyrin III <-> uroporphyrinogen III | cytosol | - | - | 11281297
HMR_4769 | 6 H+ + uroporphyrin I <-> uroporphyrinogen III | cytosol | - | - | 11281297
HMR 4771 | H2O + uroporphyrinogen I <-> hydroxymethylbilane | cytosol | - | - | -
HMR_4755 | 3 O2 + protoporphyrinogen IX -> 3 H2O2 + protoporphyrin | mitochondria | 1.3.3.4 | PPOX | 14535846, 16621625, 9578577
HMR_4758 | Fe2+ [mitochondria] + protoporphyrin [mitochondria] -> 2 H+ [cytosol] + heme [mitochondria] | several | 4.99.1.1 | FECH | 11175906, 11215517, 11853551, 11947230, 1624416, 182145, 2310748, 3196293, 3702737, 406931, 6425295, 7309736, 8818224, 9712849, 9808757
HMR_4762 | apocytochrome-C + heme -> cytochrome-C | mitochondria | 4.4.1.17 | HCCS | -
Uroporphyrinogen Decarboxylase | 4 H+ + uroporphyrinogen I -> 4 CO2 + coproporphyrinogen I | cytosol | 4.1.1.37 | UROD | 17360334
HMR_4773 | coproporphyrin I + 6 H+ <-> coproporphyrinogen I | cytosol | - | - | 11281297
HMR_3991 | 4 Fe2+ + 4 H+ + O2 -> 4 Fe3+ + 2 H2O | extracellular | 1.16.3.1 | CP or HPS3 or FXN or FTH1 or FTMT | 16405854, 2154449, 9162052, 9722559
HMR_6395 | ascorbate + 2 Fe3+ -> dehydroascorbic acid + 2 Fe2+ + 2 H+ | extracellular | 1.-.-.- | CYBRD1 | -
HMR_4763 | 3 FADH2 + 2 H+ + hemoglobin + 3 O2 -> biliverdin + CO + 3 FAD + Fe3+ + globin + 3 H2O | cytosol | 1.14.99.3 | HMOX1 or HMOX2 | -
HMR_4764 | biliverdin + H+ + NADH -> bilirubin + NAD+ | cytosol | 1.3.1.24 | BLVRB or BLVRA | -
HMR_8634 | biliverdin + H+ + NADPH -> bilirubin + NADP+ | cytosol | 1.5.1.30, 1.3.1.24 | BLVRB or BLVRA | -
HMR_9717 | globin + heme -> hemoglobin | cytosol | - | - | -

Genes: CP, HPS3, FXN, FTH1, FTMT, ALAS1, ALAS2, CPNE7, ALAD, HMBS, UROS, UROD, CPOX, PPOX, FECH, HCCS, HMOX1, HMOX2, BLVRB, BLVRA, CYBRD1